Pathway: RNA degradation - Wolbachia endosymbiont of Drosophila aff. chauvacae BK-2020
KEGG pathway wedc03018
Organism: Wolbachia endosymbiont of Drosophila aff. chauvacae BK-2020 (Prokaryotes > Bacteria > Alphaproteobacteria > Wolbachia)
Derived from the reference map by orthology, which does not show that the pathway is active here.
Class: Genetic Information Processing > Folding, sorting and degradation

## Genes
* R0F62_01830: RNA pyrophosphohydrolase [K08311; EC 3.6.1.-]
* R0F62_02820: Rne/Rng family ribonuclease [K08300; EC 3.1.26.12]
* eno (R0F62_05625): phosphopyruvate hydratase [K01689; EC 4.2.1.11]
* pnp (R0F62_02930): polyribonucleotide nucleotidyltransferase [K00962; EC 2.7.7.8]
* rho (R0F62_03475): transcription termination factor Rho [K03628]
* R0F62_00645: ribonuclease J [K12574; EC 3.1.-.-]
* dnaK (R0F62_02825): molecular chaperone DnaK [K04043]
* groL (R0F62_04405): chaperonin GroEL [K04077; EC 5.6.1.7]
* R0F62_05385: CCA tRNA nucleotidyltransferase [K00970; EC 2.7.7.19]
